One subsystem of 428_or_mb1_mdr_rdr_dp_mb2_lib_bz_fix (JorgeAEP/JorgeEspejel_MasterThesis), a genome-scale metabolic model of an organism or community that the file does not name: 6 reactions and 4 genes.
The model file names no subsystems; reactions are grouped by the subsystem or pathway that their identifiers have in BiGG, VMH, KEGG or MetaCyc, so a group may be only a fragment of its pathway.

1. Nicotinic acid 6 Hydroxylase
   Nicotinate + 0.5 O2 => 6-Hydroxynicotinate  (cytosol)
   Genes: IHNGAE_00663 and IHNGAE_00664

2. 6 hydroxynicotinic acid monooxygenase, EC 1.14.13.114
   6-Hydroxynicotinate + 2 H+ + NADH + O2 => CO2 + 2,5-Dihydroxypyridine + H2O + NAD+  (cytosol)
   Genes: IHNGAE_01733

3. 2 5 dihydroxypyridine dioxygenase, EC 1.13.11.9
   2,5-Dihydroxypyridine + O2 => H+ + N-Formyl maleamic acid  (cytosol)

4. N Formyl maleate deformylase, EC 3.5.1.106
   H2O + N-Formyl maleamic acid => Formate + H+ + Maleamate  (cytosol)

5. Pyrazinamidase, EC 3.5.1.107
   H2O + Maleamate => Maleate + Ammonium  (cytosol)
   Genes: IHNGAE_01005

6. Maleate cis trans isomerase, EC 5.2.1.1
   Maleate <=> Fumarate  (cytosol)

Genes: IHNGAE_01733, IHNGAE_00663, IHNGAE_00664, IHNGAE_01005

Subsystem: Aromatic Compounds Degradation, Nicotinic acid pathway